Tyrosine metabolism in Acetobacter pasteurianus IFO 3283-03
Subsystem of Path2Models BMID000000141251, a genome-scale metabolic model of Acetobacter pasteurianus IFO 3283-03. It holds 7 reactions and 13 genes.
The model assigns no subsystems; reactions are grouped by the KEGG pathway of their KEGG reaction, so a group may be only a fragment of its pathway. Arrows are two-way because the pipeline did not curate directions.

reaction | equation | compartment | EC | gene rule | PMID
Succinate-semialdehyde:NADP+ oxidoreductase | 2 H(+) + succinate(2-) + NADPH <=> 4-oxobutanoate + H2O + NADP(+) | intracellular | 1.2.1.16, 1.2.1.79 | APA03_00240 or APA03_13150 or APA03_20540 or APA03_22400 or APA03_40440 | -
Succinate-semialdehyde:NAD+ oxidoreductase | 2 H(+) + NADH(2-) + succinate(2-) <=> 4-oxobutanoate + H2O + NAD(+) | intracellular | 1.2.1.16, 1.2.1.24 | APA03_00240 or APA03_13150 or APA03_20540 or APA03_22400 or APA03_40440 | -
3,4-dihydroxyphenylethyleneglycol:NAD+ oxidoreductase | 3,4-dihydroxyphenylethyleneglycol + NAD(+) <=> H(+) + NADH(2-) + 3,4-dihydroxymandelaldehyde | intracellular | 1.1.1.1 | APA03_00250 or APA03_08590 or APA03_12700 | -
4-hydroxy-2-oxo-heptandioate succinate semialdehyde-lyase (pyruvate-forming) | 4-oxobutanoate + pyruvate <=> 4-hydroxy-2-ketopimelate | intracellular | 4.1.2.-, 4.1.2.n4 | APA03_13850 | -
L-tyrosine:2-oxoglutarate aminotransferase | 2-oxoglutarate + L-tyrosine zwitterion <=> 3-(4-hydroxyphenyl)pyruvate + L-glutamate | intracellular | 2.6.1.1, 2.6.1.5, 2.6.1.57, 2.6.1.9 | APA03_19530 or APA03_19540 or APA03_20750 or APA03_23090 | -
L-Tyrosine:oxygen oxidoreductase (deaminating) | H(+) + H2O + dioxygen + L-tyrosine zwitterion <=> H(+) + NH4(+) + 3-(4-hydroxyphenyl)pyruvate + hydrogen peroxide | intracellular | 1.4.3.2 | APA03_19530 or APA03_19540 or APA03_20750 or APA03_23090 | -
L-tyrosine:pyruvate aminotransferase | pyruvate + L-tyrosine zwitterion <=> 3-(4-hydroxyphenyl)pyruvate + L-alanine zwitterion | intracellular | 2.6.1.58 | APA03_19530 or APA03_19540 or APA03_20750 or APA03_23090 | -